RNA polymerase - Rhodococcus sp. PAMC28707
KEGG pathway rhpc03020
Organism: Rhodococcus sp. PAMC28707 (Prokaryotes > Bacteria > Actinomycetota > Rhodococcus)
Projected from a reference pathway through KEGG orthologs, so not all of it need apply to this organism.
Only part of this genome's gene assignments is listed here.
Class: Genetic Information Processing > Transcription

Genes:
* rpoB (E5720_14335): DNA-directed RNA polymerase subunit beta [K03043; EC 2.7.7.6]
